One subsystem of Model Exported from COBRA Toolbox (qLSLab/integrate), a genome-scale metabolic model of an organism or community that the file does not name: 21 reactions and 22 genes.
The model file names no subsystems; reactions are grouped by the subsystem or pathway that their identifiers have in BiGG, VMH, KEGG or MetaCyc, so a group may be only a fragment of its pathway.

1. ACLY, EC 2.3.3.8, 4.1.3.6
   citratec + ATPc + CoAc -> acetylCoAc + OAAc + ADPc + Pic  (cytoplasm)
   Genes: HGNC:115

2. MDH1, EC 1.1.1.299, 1.1.1.37
   OAAc + NADHc + Hc -> malatec + NADc  (cytoplasm)
   Genes: HGNC:6970 or HGNC:17836

3. MDH1, EC 1.1.1.299, 1.1.1.37
   malatec + NADc -> OAAc + NADHc + Hc  (cytoplasm)
   Genes: HGNC:6970 or HGNC:17836

4. FH2, EC 4.2.1.2
   malatec -> fumaratec + H2Oc  (cytoplasm)
   Genes: HGNC:3700

5. FH2, EC 4.2.1.2
   fumaratec + H2Oc -> malatec  (cytoplasm)
   Genes: HGNC:3700

6. cACO, EC 4.2.1.3
   citratec -> isocitratec  (cytoplasm)
   Genes: HGNC:117

7. IDH1, EC 1.1.1.42
   isocitratec + NADPc -> AKGc + CO2c + NADPHc  (cytoplasm)
   Genes: HGNC:5382

8. CS, EC 2.3.3.1, 2.3.3.16, 2.3.3.3
   acetylCoAm + OAAm + H2Om -> citratem + CoAm + Hm  (mitochondrion)
   Genes: HGNC:2422

9. mACO, EC 4.2.1.3
   citratem -> isocitratem  (mitochondrion)
   Genes: HGNC:118 or HGNC:117

10. IDH3, EC 1.1.1.286, 1.1.1.41
   isocitratem + NADm -> AKGm + NADHm + CO2m  (mitochondrion)
   Genes: HGNC:5386 and HGNC:5385 and HGNC:5384

11. AKGDH, EC 1.2.1.52, 1.2.4.2, 1.8.1.4
   AKGm + CoAm + NADm -> succinylCoAm + NADHm + CO2m  (mitochondrion)
   Genes: HGNC:2898 and HGNC:8124 and HGNC:2911

12. IDH2, EC 1.1.1.42
   AKGm + CO2m + NADPHm -> isocitratem + NADPm  (mitochondrion)
   Genes: HGNC:5383

13. IDH2, EC 1.1.1.42
   isocitratem + NADPm -> AKGm + CO2m + NADPHm  (mitochondrion)
   Genes: HGNC:5383

14. mACO, EC 4.2.1.3
   isocitratem -> citratem  (mitochondrion)
   Genes: HGNC:118 or HGNC:117

15. MDH2, EC 1.1.1.299, 1.1.1.37
   OAAm + NADHm + Hm -> malatem + NADm  (mitochondrion)
   Genes: HGNC:6971

16. MDH2, EC 1.1.1.299, 1.1.1.37
   malatem + NADm -> OAAm + NADHm + Hm  (mitochondrion)
   Genes: HGNC:6971

17. FH1, EC 4.2.1.2
   malatem -> fumaratem + H2Om  (mitochondrion)
   Genes: HGNC:3700

18. FH1, EC 4.2.1.2
   fumaratem + H2Om -> malatem  (mitochondrion)
   Genes: HGNC:3700

19. SCS, EC 6.2.1.4
   succinylCoAm + Pim + GDPm -> succinatem + CoAm + GTPm  (mitochondrion)
   Genes: HGNC:11449 and HGNC:11450

20. SCS, EC 6.2.1.4
   succinatem + CoAm + GTPm -> succinylCoAm + Pim + GDPm  (mitochondrion)
   Genes: HGNC:11449 and HGNC:11450

21. SDH, EC 1.3.5.1
   succinatem + FADm -> fumaratem + FADH2m  (mitochondrion)
   Genes: HGNC:10680 and HGNC:10681 and HGNC:10682 and HGNC:10683

Genes: HGNC:2422, HGNC:118, HGNC:117, HGNC:5386, HGNC:5385, HGNC:5384, HGNC:5383, HGNC:2898, HGNC:8124, HGNC:2911, HGNC:11449, HGNC:11450, HGNC:10680, HGNC:10681, HGNC:10682, HGNC:10683, HGNC:3700, HGNC:6971, HGNC:115, HGNC:6970, HGNC:17836, HGNC:5382

Subsystem: Citric Acid Cycle